Cell Envelope Biosynthesis in Escherichia coli str. K-12 substr. MG1655
Subsystem of eco_cell (igem2016-uoft-drylab/gol_FBA), a genome-scale metabolic model of Escherichia coli str. K-12 substr. MG1655. It holds 134 reactions and 53 genes.

1. 3-oxoacyl-[acyl-carrier-protein] reductase (n-C4:0), EC 1.1.1.100
   Acetoacetyl-ACP + H+ + NADPH ⇌ (3R)-3-Hydroxyacyl-[acyl-carrier protein] + NADP+  (cytoplasm)
   Genes: fabG

2. 3-hydroxyacyl-[acyl-carrier-protein] dehydratase (n-C4:0), EC 4.2.1.58
   (3R)-3-Hydroxyacyl-[acyl-carrier protein] → But-2-enoyl-[acyl-carrier protein] + H2O  (cytoplasm)
   Genes: fabA or fabZ

3. enoyl-[acyl-carrier-protein] reductase (NADH) (n-C4:0), EC 1.3.1.9
   NADH + H+ + But-2-enoyl-[acyl-carrier protein] → Butyryl-ACP (n-C4:0ACP) + NAD+  (cytoplasm)
   Genes: fabI

4. 3-oxoacyl-[acyl-carrier-protein] synthase (n-C6:0), EC 2.3.1.41
   H+ + Malonyl-[acyl-carrier protein] + Butyryl-ACP (n-C4:0ACP) → 3-Oxohexanoyl-[acyl-carrier protein] + acyl carrier protein + CO2  (cytoplasm)
   Genes: fabF or fabB

5. 3-oxoacyl-[acyl-carrier-protein] reductase (n-C6:0), EC 1.1.1.100
   3-Oxohexanoyl-[acyl-carrier protein] + NADPH + H+ ⇌ NADP+ + (R)-3-Hydroxyhexanoyl-[acyl-carrier protein]  (cytoplasm)
   Genes: fabG

6. 3-hydroxyacyl-[acyl-carrier-protein] dehydratase (n-C6:0), EC 4.2.1.58
   (R)-3-Hydroxyhexanoyl-[acyl-carrier protein] → trans-Hex-2-enoyl-[acyl-carrier protein] + H2O  (cytoplasm)
   Genes: fabA or fabZ

7. enoyl-[acyl-carrier-protein] reductase (NADH) (n-C6:0), EC 1.3.1.9
   NADH + trans-Hex-2-enoyl-[acyl-carrier protein] + H+ → Hexanoyl-ACP (n-C6:0ACP) + NAD+  (cytoplasm)
   Genes: fabI

8. 3-oxoacyl-[acyl-carrier-protein] synthase (n-C8:0), EC 2.3.1.41
   H+ + Hexanoyl-ACP (n-C6:0ACP) + Malonyl-[acyl-carrier protein] → 3-Oxooctanoyl-[acyl-carrier protein] + acyl carrier protein + CO2  (cytoplasm)
   Genes: fabB or fabF

9. 3-oxoacyl-[acyl-carrier-protein] reductase (n-C8:0), EC 1.1.1.100
   3-Oxooctanoyl-[acyl-carrier protein] + H+ + NADPH ⇌ (R)-3-Hydroxyoctanoyl-[acyl-carrier protein] + NADP+  (cytoplasm)
   Genes: fabG

10. 3-hydroxyacyl-[acyl-carrier-protein] dehydratase (n-C8:0), EC 4.2.1.58
   (R)-3-Hydroxyoctanoyl-[acyl-carrier protein] → trans-Oct-2-enoyl-[acyl-carrier protein] + H2O  (cytoplasm)
   Genes: fabA or fabZ

11. enoyl-[acyl-carrier-protein] reductase (NADH) (n-C8:0), EC 1.3.1.9
   NADH + H+ + trans-Oct-2-enoyl-[acyl-carrier protein] → Octanoyl-ACP (n-C8:0ACP) + NAD+  (cytoplasm)
   Genes: fabI

12. 3-oxoacyl-[acyl-carrier-protein] synthase (n-C10:0), EC 2.3.1.41
   H+ + Malonyl-[acyl-carrier protein] + Octanoyl-ACP (n-C8:0ACP) → 3-Oxodecanoyl-[acyl-carrier protein] + acyl carrier protein + CO2  (cytoplasm)
   Genes: fabB or fabF

13. 3-oxoacyl-[acyl-carrier-protein] reductase (n-C10:0), EC 1.1.1.100
   NADPH + H+ + 3-Oxodecanoyl-[acyl-carrier protein] ⇌ (R)-3-Hydroxydecanoyl-[acyl-carrier protein] + NADP+  (cytoplasm)
   Genes: fabG

14. 3-hydroxyacyl-[acyl-carrier-protein] dehydratase (n-C10:0), EC 4.2.1.60
   (R)-3-Hydroxydecanoyl-[acyl-carrier protein] → trans-Dec-2-enoyl-[acyl-carrier protein] + H2O  (cytoplasm)
   Genes: fabA or fabZ

15. enoyl-[acyl-carrier-protein] reductase (NADH) (n-C10:0), EC 1.3.1.9
   NADH + trans-Dec-2-enoyl-[acyl-carrier protein] + H+ → Decanoyl-ACP (n-C10:0ACP) + NAD+  (cytoplasm)
   Genes: fabI

16. 3-oxoacyl-[acyl-carrier-protein] synthase (n-C12:0), EC 2.3.1.41
   H+ + Malonyl-[acyl-carrier protein] + Decanoyl-ACP (n-C10:0ACP) → 3-Oxododecanoyl-[acyl-carrier protein] + acyl carrier protein + CO2  (cytoplasm)
   Genes: fabF or fabB

17. 3-oxoacyl-[acyl-carrier-protein] reductase (n-C12:0), EC 1.1.1.100
   3-Oxododecanoyl-[acyl-carrier protein] + H+ + NADPH ⇌ (R)-3-Hydroxydodecanoyl-[acyl-carrier protein] + NADP+  (cytoplasm)
   Genes: fabG

18. 3-hydroxyacyl-[acyl-carrier-protein] dehydratase (n-C12:0), EC 4.2.1.61
   (R)-3-Hydroxydodecanoyl-[acyl-carrier protein] → trans-Dodec-2-enoyl-[acyl-carrier protein] + H2O  (cytoplasm)
   Genes: fabZ or fabA

19. enoyl-[acyl-carrier-protein] reductase (NADH) (n-C12:0), EC 1.3.1.9
   NADH + trans-Dodec-2-enoyl-[acyl-carrier protein] + H+ → Dodecanoyl-ACP (n-C12:0ACP) + NAD+  (cytoplasm)
   Genes: fabI

20. 3-oxoacyl-[acyl-carrier-protein] synthase (n-C14:0), EC 2.3.1.41
   H+ + Malonyl-[acyl-carrier protein] + Dodecanoyl-ACP (n-C12:0ACP) → 3-Oxotetradecanoyl-[acyl-carrier protein] + acyl carrier protein + CO2  (cytoplasm)
   Genes: fabB or fabF

21. 3-oxoacyl-[acyl-carrier-protein] reductase (n-C14:0), EC 1.1.1.100
   3-Oxotetradecanoyl-[acyl-carrier protein] + H+ + NADPH ⇌ (R)-3-Hydroxytetradecanoyl-[acyl-carrier protein] + NADP+  (cytoplasm)
   Genes: fabG

22. 3-hydroxyacyl-[acyl-carrier-protein] dehydratase (n-C14:0), EC 4.2.1.61
   (R)-3-Hydroxytetradecanoyl-[acyl-carrier protein] → trans-Tetradec-2-enoyl-[acyl-carrier protein] + H2O  (cytoplasm)
   Genes: fabA or fabZ

23. enoyl-[acyl-carrier-protein] reductase (NADH) (n-C14:0), EC 1.3.1.9
   NADH + H+ + trans-Tetradec-2-enoyl-[acyl-carrier protein] → Myristoyl-ACP (n-C14:0ACP) + NAD+  (cytoplasm)
   Genes: fabI

24. 3-oxoacyl-[acyl-carrier-protein] synthase (n-C16:0), EC 2.3.1.41
   H+ + Myristoyl-ACP (n-C14:0ACP) + Malonyl-[acyl-carrier protein] → 3-Oxohexadecanoyl-[acyl-carrier protein] + acyl carrier protein + CO2  (cytoplasm)
   Genes: fabB or fabF

25. 3-oxoacyl-[acyl-carrier-protein] reductase (n-C16:0), EC 1.1.1.100
   H+ + 3-Oxohexadecanoyl-[acyl-carrier protein] + NADPH ⇌ R-3-hydroxypalmitoyl-[acyl-carrier protein] + NADP+  (cytoplasm)
   Genes: fabG

26. 3-hydroxyacyl-[acyl-carrier-protein] dehydratase (n-C16:0), EC 4.2.1.61
   R-3-hydroxypalmitoyl-[acyl-carrier protein] → trans-Hexadec-2-enoyl-[acyl-carrier protein] + H2O  (cytoplasm)
   Genes: fabA or fabZ

27. enoyl-[acyl-carrier-protein] reductase (NADH) (n-C16:0), EC 1.3.1.9
   NADH + H+ + trans-Hexadec-2-enoyl-[acyl-carrier protein] → Palmitoyl-ACP (n-C16:0ACP) + NAD+  (cytoplasm)
   Genes: fabI

28. 3-oxoacyl-[acyl-carrier-protein] synthase (n-C18:0), EC 2.3.1.41
   H+ + Malonyl-[acyl-carrier protein] + Palmitoyl-ACP (n-C16:0ACP) → 3-Oxooctadecanoyl-[acyl-carrier protein] + acyl carrier protein + CO2  (cytoplasm)
   Genes: fabF or fabB

29. 3-oxoacyl-[acyl-carrier-protein] reductase (n-C18:0), EC 1.1.1.100
   H+ + 3-Oxooctadecanoyl-[acyl-carrier protein] + NADPH ⇌ (R)-3-Hydroxyoctadecanoyl-[acyl-carrier protein] + NADP+  (cytoplasm)
   Genes: fabG

30. 3-hydroxyacyl-[acyl-carrier-protein] dehydratase (n-C18:0), EC 4.2.1.61
   (R)-3-Hydroxyoctadecanoyl-[acyl-carrier protein] → trans-octadec-2-enoyl-[acyl-carrier protein] + H2O  (cytoplasm)
   Genes: fabA or fabZ

31. enoyl-[acyl-carrier-protein] reductase (NADH) (n-C18:0), EC 1.3.1.9
   NADH + trans-octadec-2-enoyl-[acyl-carrier protein] + H+ → Octadecanoyl-ACP (n-C18:0ACP) + NAD+  (cytoplasm)
   Genes: fabI

32. enoyl-[acyl-carrier-protein] reductase (NADPH) (n-C18:0), EC 1.3.1.10
   trans-octadec-2-enoyl-[acyl-carrier protein] + H+ + NADPH → Octadecanoyl-ACP (n-C18:0ACP) + NADP+  (cytoplasm)
   Genes: fabI

33. acyl-[acyl-carrier-protein] synthetase (n-C14:0), EC 6.2.1.20
   tetradecanoate (n-C14:0) + acyl carrier protein + ATP → Myristoyl-ACP (n-C14:0ACP) + Diphosphate + AMP  (cytoplasm)
   Genes: aas and acpP

34. fatty-acyl-ACP hydrolase, EC 3.1.2.14
   Myristoyl-ACP (n-C14:0ACP) + H2O → H+ + acyl carrier protein + tetradecanoate (n-C14:0)  (cytoplasm)
   Genes: acpH

35. acyl-[acyl-carrier-protein] synthetase  (n-C14:1), EC 6.2.1.20
   acyl carrier protein + tetradecenoate (n-C14:1) + ATP → cis-tetradec-7-enoyl-[acyl-carrier protein] (n-C14:1) + Diphosphate + AMP  (cytoplasm)
   Genes: aas and acpP

36. 3-oxoacyl-[acyl-carrier-protein] synthase (n-C16:1), EC 2.3.1.41
   H+ + cis-tetradec-7-enoyl-[acyl-carrier protein] (n-C14:1) + Malonyl-[acyl-carrier protein] → 3-oxo-cis-palm-9-eoyl-[acyl-carrier protein] + acyl carrier protein + CO2  (cytoplasm)
   Genes: fabB

37. 3-oxoacyl-[acyl-carrier-protein] reductase (n-C16:1), EC 1.1.1.100
   3-oxo-cis-palm-9-eoyl-[acyl-carrier protein] + H+ + NADPH → (R)-3-hydroxy-cis-palm-9-eoyl-[acyl-carrier protein] + NADP+  (cytoplasm)
   Genes: fabG

38. 3-hydroxyacyl-[acyl-carrier-protein] dehydratase (n-C16:1), EC 4.2.1.61
   (R)-3-hydroxy-cis-palm-9-eoyl-[acyl-carrier protein] → H2O + trans-3-cis-9-palmitoleoyl-[acyl-carrier protein]  (cytoplasm)
   Genes: fabZ or fabA

39. enoyl-[acyl-carrier-protein] reductase (NADH) (n-C16:1), EC 1.3.1.9
   NADH + trans-3-cis-9-palmitoleoyl-[acyl-carrier protein] + H+ → cis-hexadec-9-enoyl-[acyl-carrier protein] (n-C16:1) + NAD+  (cytoplasm)
   Genes: fabI

40. 3-oxoacyl-[acyl-carrier-protein] synthase (n-C18:1), EC 2.3.1.41
   H+ + cis-hexadec-9-enoyl-[acyl-carrier protein] (n-C16:1) + Malonyl-[acyl-carrier protein] → 3-oxo-cis-vacc-11-enoyl-[acyl-carrier protein] + acyl carrier protein + CO2  (cytoplasm)
   Genes: fabF

41. 3-oxoacyl-[acyl-carrier-protein] reductase (n-C18:1), EC 1.1.1.100
   NADPH + 3-oxo-cis-vacc-11-enoyl-[acyl-carrier protein] + H+ → (R)-3-hydroxy-cis-vacc-11-enoyl-[acyl-carrier protein] + NADP+  (cytoplasm)
   Genes: fabG

42. 3-hydroxyacyl-[acyl-carrier-protein] dehydratase (n-C18:1), EC 4.2.1.61
   (R)-3-hydroxy-cis-vacc-11-enoyl-[acyl-carrier protein] → trans-3-cis-11-vacceoyl-[acyl-carrier protein] + H2O  (cytoplasm)
   Genes: fabA or fabZ

43. enoyl-[acyl-carrier-protein] reductase (NADH) (n-C18:1), EC 1.3.1.9
   NADH + H+ + trans-3-cis-11-vacceoyl-[acyl-carrier protein] → NAD+ + cis-octadec-11-enoyl-[acyl-carrier protein] (n-C18:1)  (cytoplasm)
   Genes: fabI

44. enoyl-[acyl-carrier-protein] reductase (NADPH) (n-C18:1), EC 1.3.1.10
   H+ + NADPH + trans-3-cis-11-vacceoyl-[acyl-carrier protein] → NADP+ + cis-octadec-11-enoyl-[acyl-carrier protein] (n-C18:1)  (cytoplasm)
   Genes: fabI

45. acyl-[acyl-carrier-protein] synthetase  (n-C16:0), EC 6.2.1.20
   acyl carrier protein + Hexadecanoate (n-C16:0) + ATP → Diphosphate + AMP + Palmitoyl-ACP (n-C16:0ACP)  (cytoplasm)
   Genes: aas and acpP

46. fatty-acyl-ACP hydrolase, EC 3.1.2.14
   Palmitoyl-ACP (n-C16:0ACP) + H2O → acyl carrier protein + Hexadecanoate (n-C16:0) + H+  (cytoplasm)
   Genes: acpH

47. acyl-[acyl-carrier-protein] synthetase  (n-C16:1), EC 6.2.1.20
   Hexadecenoate (n-C16:1) + acyl carrier protein + ATP → cis-hexadec-9-enoyl-[acyl-carrier protein] (n-C16:1) + Diphosphate + AMP  (cytoplasm)
   Genes: aas and acpP

48. fatty-acyl-ACP hydrolase, EC 3.1.2.14
   H2O + cis-hexadec-9-enoyl-[acyl-carrier protein] (n-C16:1) → Hexadecenoate (n-C16:1) + H+ + acyl carrier protein  (cytoplasm)
   Genes: acpH

49. acyl-[acyl-carrier-protein] synthetase  (n-C18:1), EC 6.2.1.20
   acyl carrier protein + octadecenoate (n-C18:1) + ATP → Diphosphate + AMP + cis-octadec-11-enoyl-[acyl-carrier protein] (n-C18:1)  (cytoplasm)
   Genes: aas and acpP

50. acyl-[acyl-carrier-protein] synthetase  (n-C18:0), EC 6.2.1.20
   octadecanoate (n-C18:0) + ATP + acyl carrier protein → Diphosphate + Octadecanoyl-ACP (n-C18:0ACP) + AMP  (cytoplasm)
   Genes: aas and acpP

51. acyl-[acyl-carrier-protein] synthetase  (n-C12:0), EC 6.2.1.20
   acyl carrier protein + Dodecanoate (n-C12:0) + ATP → Dodecanoyl-ACP (n-C12:0ACP) + Diphosphate + AMP  (cytoplasm)
   Genes: aas and acpP

52. fatty-acyl-ACP hydrolase, EC 3.1.2.14
   Dodecanoyl-ACP (n-C12:0ACP) + H2O → Dodecanoate (n-C12:0) + acyl carrier protein + H+  (cytoplasm)
   Genes: acpH

53. acyl-[acyl-carrier-protein] synthetase  (n-C10:0), EC 6.2.1.20
   acyl carrier protein + Decanoate (n-C10:0) + ATP → Decanoyl-ACP (n-C10:0ACP) + Diphosphate + AMP  (cytoplasm)
   Genes: aas and acpP

54. fatty-acyl-ACP hydrolase, EC 3.1.2.14
   Decanoyl-ACP (n-C10:0ACP) + H2O → Decanoate (n-C10:0) + H+ + acyl carrier protein  (cytoplasm)
   Genes: acpH

55. acyl-[acyl-carrier-protein] synthetase  (n-C8:0), EC 6.2.1.20
   octanoate (n-C8:0) + acyl carrier protein + ATP → Octanoyl-ACP (n-C8:0ACP) + Diphosphate + AMP  (cytoplasm)
   Genes: aas and acpP

56. fatty-acyl-ACP hydrolase, EC 3.1.2.14
   Octanoyl-ACP (n-C8:0ACP) + H2O → H+ + acyl carrier protein + octanoate (n-C8:0)  (cytoplasm)
   Genes: acpH

57. enoyl-[acyl-carrier-protein] reductase (NADPH) (n-C16:1), EC 1.3.1.10
   trans-3-cis-9-palmitoleoyl-[acyl-carrier protein] + H+ + NADPH → cis-hexadec-9-enoyl-[acyl-carrier protein] (n-C16:1) + NADP+  (cytoplasm)
   Genes: fabI

58. fatty-acyl-ACP hydrolase, EC 3.1.2.14
   H2O + cis-tetradec-7-enoyl-[acyl-carrier protein] (n-C14:1) → acyl carrier protein + H+ + tetradecenoate (n-C14:1)  (cytoplasm)
   Genes: acpH

59. enoyl-[acyl-carrier-protein] reductase (NADPH) (n-C16:0), EC 1.3.1.10
   NADPH + H+ + trans-Hexadec-2-enoyl-[acyl-carrier protein] → Palmitoyl-ACP (n-C16:0ACP) + NADP+  (cytoplasm)
   Genes: fabI

60. enoyl-[acyl-carrier-protein] reductase (NADPH) (n-C14:0), EC 1.3.1.10
   NADPH + H+ + trans-Tetradec-2-enoyl-[acyl-carrier protein] → Myristoyl-ACP (n-C14:0ACP) + NADP+  (cytoplasm)
   Genes: fabI

61. enoyl-[acyl-carrier-protein] reductase (NADPH) (n-C12:0), EC 1.3.1.10
   trans-Dodec-2-enoyl-[acyl-carrier protein] + H+ + NADPH → Dodecanoyl-ACP (n-C12:0ACP) + NADP+  (cytoplasm)
   Genes: fabI

62. enoyl-[acyl-carrier-protein] reductase (NADPH) (n-C10:0), EC 1.3.1.10
   trans-Dec-2-enoyl-[acyl-carrier protein] + H+ + NADPH → Decanoyl-ACP (n-C10:0ACP) + NADP+  (cytoplasm)
   Genes: fabI

63. trans-2-decenoyl-ACP isomerase
   trans-Dec-2-enoyl-[acyl-carrier protein] ⇌ cis-dec-3-enoyl-[acyl-carrier protein] (n-C10:1)  (cytoplasm)
   Genes: fabA

64. 3-oxoacyl-[acyl-carrier-protein] synthase (n-C12:1), EC 2.3.1.41
   H+ + Malonyl-[acyl-carrier protein] + cis-dec-3-enoyl-[acyl-carrier protein] (n-C10:1) → 3-oxo-cis-dodec-5-enoyl-[acyl-carrier protein] + acyl carrier protein + CO2  (cytoplasm)
   Genes: fabB

65. 3-oxoacyl-[acyl-carrier-protein] reductase (n-C12:1), EC 1.1.1.100
   3-oxo-cis-dodec-5-enoyl-[acyl-carrier protein] + H+ + NADPH → (R)-3-hydroxy-cis-dodec-5-enoyl-[acyl-carrier protein] + NADP+  (cytoplasm)
   Genes: fabG

66. 3-hydroxyacyl-[acyl-carrier-protein] dehydratase (n-C12:1), EC 4.2.1.61
   (R)-3-hydroxy-cis-dodec-5-enoyl-[acyl-carrier protein] → trans-3-cis-5-dodecenoyl-[acyl-carrier protein] + H2O  (cytoplasm)
   Genes: fabZ or fabA

67. enoyl-[acyl-carrier-protein] reductase (NADH) (n-C12:1), EC 1.3.1.9
   NADH + H+ + trans-3-cis-5-dodecenoyl-[acyl-carrier protein] → cis-dodec-5-enoyl-[acyl-carrier protein] (n-C12:1) + NAD+  (cytoplasm)
   Genes: fabI

68. 3-oxoacyl-[acyl-carrier-protein] synthase (n-C14:1), EC 2.3.1.41
   H+ + cis-dodec-5-enoyl-[acyl-carrier protein] (n-C12:1) + Malonyl-[acyl-carrier protein] → 3-oxo-cis-myristol-7-eoyl-[acyl-carrier protein] + acyl carrier protein + CO2  (cytoplasm)
   Genes: fabB

69. 3-oxoacyl-[acyl-carrier-protein] reductase (n-C14:1), EC 1.1.1.100
   3-oxo-cis-myristol-7-eoyl-[acyl-carrier protein] + H+ + NADPH → (R)-3-hydroxy-cis-myristol-7-eoyl-[acyl-carrier protein] + NADP+  (cytoplasm)
   Genes: fabG

70. 3-hydroxyacyl-[acyl-carrier-protein] dehydratase (n-C14:1), EC 4.2.1.61
   (R)-3-hydroxy-cis-myristol-7-eoyl-[acyl-carrier protein] → trans-3-cis-7-myristoleoyl-[acyl-carrier protein] + H2O  (cytoplasm)
   Genes: fabA or fabZ

71. enoyl-[acyl-carrier-protein] reductase (NADH) (n-C14:1), EC 1.3.1.9
   NADH + H+ + trans-3-cis-7-myristoleoyl-[acyl-carrier protein] → NAD+ + cis-tetradec-7-enoyl-[acyl-carrier protein] (n-C14:1)  (cytoplasm)
   Genes: fabI

72. enoyl-[acyl-carrier-protein] reductase (NADPH) (n-C14:1), EC 1.3.1.10
   NADPH + H+ + trans-3-cis-7-myristoleoyl-[acyl-carrier protein] → NADP+ + cis-tetradec-7-enoyl-[acyl-carrier protein] (n-C14:1)  (cytoplasm)
   Genes: fabI

73. enoyl-[acyl-carrier-protein] reductase (NADPH) (n-C12:1), EC 1.3.1.10
   H+ + NADPH + trans-3-cis-5-dodecenoyl-[acyl-carrier protein] → cis-dodec-5-enoyl-[acyl-carrier protein] (n-C12:1) + NADP+  (cytoplasm)
   Genes: fabI

74. enoyl-[acyl-carrier-protein] reductase (NADPH) (n-C8:0), EC 1.3.1.10
   NADPH + H+ + trans-Oct-2-enoyl-[acyl-carrier protein] → Octanoyl-ACP (n-C8:0ACP) + NADP+  (cytoplasm)
   Genes: fabI

75. enoyl-[acyl-carrier-protein] reductase (NADPH) (n-C6:0), EC 1.3.1.10
   trans-Hex-2-enoyl-[acyl-carrier protein] + H+ + NADPH → Hexanoyl-ACP (n-C6:0ACP) + NADP+  (cytoplasm)
   Genes: fabI

76. enoyl-[acyl-carrier-protein] reductase (NADPH) (n-C4:0), EC 1.3.1.10
   NADPH + But-2-enoyl-[acyl-carrier protein] + H+ → Butyryl-ACP (n-C4:0ACP) + NADP+  (cytoplasm)
   Genes: fabI

77. D-alanine-D-alanine ligase (reversible), EC 6.3.2.4
   2 D-Alanine + ATP ⇌ H+ + ADP + D-Alanyl-D-alanine + Phosphate  (cytoplasm)
   Genes: ddlA or ddlB

78. UDP-N-acetylmuramoyl-L-alanyl-D-glutamyl-meso-2,6-diaminopimeloyl-D-alanyl-D-alanine synthetase, EC 6.3.2.15
   UDP-N-acetylmuramoyl-L-alanyl-D-gamma-glutamyl-meso-2,6-diaminopimelate + ATP + D-Alanyl-D-alanine → H+ + ADP + UDP-N-acetylmuramoyl-L-alanyl-D-glutamyl-meso-2,6-diaminopimeloyl-D-alanyl-D-alanine + Phosphate  (cytoplasm)
   Genes: murF

79. phospho-N-acetylmuramoyl-pentapeptide-transferase (meso-2,6-diaminopimelate), EC 2.7.8.13
   Undecaprenyl phosphate + UDP-N-acetylmuramoyl-L-alanyl-D-glutamyl-meso-2,6-diaminopimeloyl-D-alanyl-D-alanine → Undecaprenyl-diphospho-N-acetylmuramoyl-L-alanyl-D-glutamyl-meso-2,6-diaminopimeloyl-D-alanyl-D-alanine + UMP  (cytoplasm)
   Genes: mraY

80. UDP-N-acetylglucosamine-N-acetylmuramyl-(pentapeptide)pyrophosphoryl-undecaprenol N-acetylglucosamine transferase, EC 2.4.1.227
   UDP-N-acetyl-D-glucosamine + Undecaprenyl-diphospho-N-acetylmuramoyl-L-alanyl-D-glutamyl-meso-2,6-diaminopimeloyl-D-alanyl-D-alanine → Undecaprenyl-diphospho-N-acetylmuramoyl-(N-acetylglucosamine)-L-ala-D-glu-meso-2,6-diaminopimeloyl-D-ala-D-ala + UDP + H+  (cytoplasm)
   Genes: murG

81. Ethanolamine ammonia-lyase, EC 4.3.1.7
   Ethanolamine → Ammonium + Acetaldehyde  (cytoplasm)
   Genes: eutC and eutB

82. fatty-acid-CoA ligase (decanoate transport via vectoral Co-A coupling), EC 6.2.1.3
   H+ [periplasm] + CoA [cytoplasm] + ATP [cytoplasm] + Decanoate (n-C10:0) [periplasm] → H+ [cytoplasm] + Diphosphate [cytoplasm] + AMP [cytoplasm] + Decanoyl-CoA (n-C10:0CoA) [cytoplasm]
   Genes: fadD or fadK

83. fatty-acid-CoA thioesterase (decanoate), EC 3.1.2.2
   Decanoyl-CoA (n-C10:0CoA) + H2O → CoA + Decanoate (n-C10:0) + H+  (cytoplasm)
   Genes: tesB

84. fatty-acid-CoA ligase (dodecanoate transport via vectoral Co-A coupling), EC 6.2.1.3
   H+ [periplasm] + CoA [cytoplasm] + Dodecanoate (n-C12:0) [periplasm] + ATP [cytoplasm] → Dodecanoyl-CoA (n-C12:0CoA) [cytoplasm] + H+ [cytoplasm] + AMP [cytoplasm] + Diphosphate [cytoplasm]
   Genes: fadK or fadD

85. fatty-acid-CoA thioesterase (dodecanoate), EC 3.1.2.2
   Dodecanoyl-CoA (n-C12:0CoA) + H2O → CoA + Dodecanoate (n-C12:0) + H+  (cytoplasm)
   Genes: tesB

86. fatty-acid-CoA ligase (tetradecanoate transport via vectoral Co-A coupling), EC 6.2.1.3
   H+ [periplasm] + CoA [cytoplasm] + ATP [cytoplasm] + tetradecanoate (n-C14:0) [periplasm] → H+ [cytoplasm] + AMP [cytoplasm] + Tetradecanoyl-CoA (n-C14:0CoA) [cytoplasm] + Diphosphate [cytoplasm]
   Genes: fadK or fadD

87. fatty-acid-CoA thioesterase (tetradecanoate), EC 3.1.2.2
   Tetradecanoyl-CoA (n-C14:0CoA) + H2O → CoA + H+ + tetradecanoate (n-C14:0)  (cytoplasm)
   Genes: tesB

88. fatty-acid-CoA ligase (tetradecenoate transport via vectoral Co-A coupling), EC 6.2.1.3
   tetradecenoate (n-C14:1) [periplasm] + H+ [periplasm] + CoA [cytoplasm] + ATP [cytoplasm] → H+ [cytoplasm] + Tetradecenoyl-CoA (n-C14:1CoA) [cytoplasm] + Diphosphate [cytoplasm] + AMP [cytoplasm]
   Genes: fadK or fadD

89. fatty-acid-CoA thioesterase (tetradecenoate)
   H2O + Tetradecenoyl-CoA (n-C14:1CoA) → CoA + H+ + tetradecenoate (n-C14:1)  (cytoplasm)
   Genes: tesB

90. fatty-acid-CoA ligase (hexadecanoate transport via vectoral Co-A coupling), EC 6.2.1.3
   CoA [cytoplasm] + H+ [periplasm] + Hexadecanoate (n-C16:0) [periplasm] + ATP [cytoplasm] → H+ [cytoplasm] + Palmitoyl-CoA (n-C16:0CoA) [cytoplasm] + Diphosphate [cytoplasm] + AMP [cytoplasm]
   Genes: fadK or fadD

91. fatty-acid-CoA thioesterase (hexadecanoate), EC 3.1.2.2, 3.1.2.22
   H2O + Palmitoyl-CoA (n-C16:0CoA) → CoA + H+ + Hexadecanoate (n-C16:0)  (cytoplasm)
   Genes: tesB

92. fatty-acid-CoA ligase (hexadecenoate transport via vectoral Co-A coupling), EC 6.2.1.3
   CoA [cytoplasm] + H+ [periplasm] + ATP [cytoplasm] + Hexadecenoate (n-C16:1) [periplasm] → H+ [cytoplasm] + Hexadecenoyl-CoA (n-C16:1CoA) [cytoplasm] + Diphosphate [cytoplasm] + AMP [cytoplasm]
   Genes: fadD or fadK

93. fatty-acid-CoA thioesterase (hexadecenoate)
   Hexadecenoyl-CoA (n-C16:1CoA) + H2O → CoA + H+ + Hexadecenoate (n-C16:1)  (cytoplasm)
   Genes: tesB

94. fatty-acid-CoA ligase (octadecanoate transport via vectoral Co-A coupling), EC 6.2.1.3
   octadecanoate (n-C18:0) [periplasm] + CoA [cytoplasm] + H+ [periplasm] + ATP [cytoplasm] → H+ [cytoplasm] + Stearoyl-CoA (n-C18:0CoA) [cytoplasm] + Diphosphate [cytoplasm] + AMP [cytoplasm]
   Genes: fadK or fadD

95. fatty-acid-CoA thioesterase (octadecanoate), EC 3.1.2.2
   Stearoyl-CoA (n-C18:0CoA) + H2O → CoA + H+ + octadecanoate (n-C18:0)  (cytoplasm)
   Genes: tesB

96. fatty-acid-CoA ligase (octadecenoate transport via vectoral Co-A coupling), EC 6.2.1.3
   octadecenoate (n-C18:1) [periplasm] + H+ [periplasm] + CoA [cytoplasm] + ATP [cytoplasm] → Octadecenoyl-CoA (n-C18:1CoA) [cytoplasm] + H+ [cytoplasm] + Diphosphate [cytoplasm] + AMP [cytoplasm]
   Genes: fadD or fadK

97. fatty-acid-CoA thioesterase (octadecenoate)
   Octadecenoyl-CoA (n-C18:1CoA) + H2O → CoA + H+ + octadecenoate (n-C18:1)  (cytoplasm)
   Genes: tesB

98. fatty-acid-CoA ligase (hexanoate transport via vectoral Co-A coupling), EC 6.2.1.3
   Hexanoate (n-C6:0) [periplasm] + H+ [periplasm] + CoA [cytoplasm] + ATP [cytoplasm] → H+ [cytoplasm] + Hexanoyl-CoA (n-C6:0CoA) [cytoplasm] + Diphosphate [cytoplasm] + AMP [cytoplasm]
   Genes: fadD or fadK

99. fatty-acid-CoA thioesterase (hexanoate)
   H2O + Hexanoyl-CoA (n-C6:0CoA) → CoA + Hexanoate (n-C6:0) + H+  (cytoplasm)
   Genes: tesB

100. fatty-acid-CoA ligase (octanoate transport via vectoral Co-A coupling), EC 6.2.1.3
   octanoate (n-C8:0) [periplasm] + H+ [periplasm] + CoA [cytoplasm] + ATP [cytoplasm] → H+ [cytoplasm] + Diphosphate [cytoplasm] + AMP [cytoplasm] + Octanoyl-CoA (n-C8:0CoA) [cytoplasm]
   Genes: fadD or fadK

101. fatty-acid-CoA thioesterase (octanoate)
   H2O + Octanoyl-CoA (n-C8:0CoA) → CoA + H+ + octanoate (n-C8:0)  (cytoplasm)
   Genes: tesB

102. glucosamine-1-phosphate N-acetyltransferase, EC 2.3.1.157
   D-Glucosamine 1-phosphate + Acetyl-CoA → N-Acetyl-D-glucosamine 1-phosphate + CoA + H+  (cytoplasm)
   Genes: glmU

103. UDP-N-acetylglucosamine diphosphorylase, EC 2.7.7.23
   N-Acetyl-D-glucosamine 1-phosphate + H+ + UTP → UDP-N-acetyl-D-glucosamine + Diphosphate  (cytoplasm)
   Genes: glmU

104. UDP-N-acetylglucosamine:undecaprenylphosphate N-acetylglucosamine -1-phosphate transferase
   UDP-N-acetyl-D-glucosamine + Undecaprenyl phosphate → Undecaprenyl diphospho N-acetyl-glucosamine + UMP  (cytoplasm)
   Genes: wecA

105. UDP-N-acetyl-D-mannosaminuronic acid transferase, EC 2.4.1.180
   Undecaprenyl diphospho N-acetyl-glucosamine + UDP-N-acetyl-D-mannosaminouronate → Undecaprenyl-diphospho-N-acetylglucosamine-N-acetylmannosaminuronate + H+ + UDP  (cytoplasm)
   Genes: rffM

106. dTDP-N-4-acetamido-4,6-dideoxy-D-galactose transferase, EC 2.4.1.325
   Undecaprenyl-diphospho-N-acetylglucosamine-N-acetylmannosaminuronate + dTDP-4-acetamido-4,6-dideoxy-D-galactose → H+ + dTDP + Undecaprenyl-diphospho N-acetylglucosamine-N-acetylmannosaminuronate-N-acetamido-4,6-dideoxy-D-galactose  (cytoplasm)
   Genes: wecF

107. UDP-N-acetylglucosamine 2-epimerase, EC 5.1.3.14
   UDP-N-acetyl-D-glucosamine ⇌ UDP-N-acetyl-D-mannosamine  (cytoplasm)
   Genes: wecB

108. UDP-N-acetyl-D-mannosamine oxidoreductase, EC 1.1.1.336
   UDP-N-acetyl-D-mannosamine + H2O + 2 NAD+ → 3 H+ + 2 NADH + UDP-N-acetyl-D-mannosaminouronate  (cytoplasm)
   Genes: wecC

109. UDP-N-acetylglucosamine 1-carboxyvinyltransferase, EC 2.5.1.7
   UDP-N-acetyl-D-glucosamine + Phosphoenolpyruvate → UDP-N-acetyl-3-O-(1-carboxyvinyl)-D-glucosamine + Phosphate  (cytoplasm)
   Genes: murA

110. UDP-N-acetylenolpyruvoylglucosamine reductase, EC 1.1.1.158
   H+ + NADPH + UDP-N-acetyl-3-O-(1-carboxyvinyl)-D-glucosamine → NADP+ + UDP-N-acetylmuramate  (cytoplasm)
   Genes: murB

111. UDP-N-acetylmuramoyl-L-alanine synthetase, EC 6.3.2.8
   UDP-N-acetylmuramate + L-Alanine + ATP → H+ + ADP + UDP-N-acetylmuramoyl-L-alanine + Phosphate  (cytoplasm)
   Genes: murC

112. UDP-N-acetylmuramoyl-L-alanyl-D-glutamate synthetase, EC 6.3.2.9
   UDP-N-acetylmuramoyl-L-alanine + ATP + D-Glutamate → H+ + ADP + Phosphate + UDP-N-acetylmuramoyl-L-alanyl-D-glutamate  (cytoplasm)
   Genes: murD

113. UDP-N-acetylmuramoyl-L-alanyl-D-glutamyl-meso-2,6-diaminopimelate synthetase, EC 6.3.2.13
   meso-2,6-Diaminoheptanedioate + ATP + UDP-N-acetylmuramoyl-L-alanyl-D-glutamate → H+ + UDP-N-acetylmuramoyl-L-alanyl-D-gamma-glutamyl-meso-2,6-diaminopimelate + ADP + Phosphate  (cytoplasm)
   Genes: murE

114. glucose-1-phosphate thymidylyltransferase, EC 2.7.7.24
   D-Glucose 1-phosphate + H+ + dTTP → dTDPglucose + Diphosphate  (cytoplasm)
   Genes: rfbA or rffH

115. dTDPglucose 4,6-dehydratase, EC 4.2.1.46
   dTDPglucose → dTDP-4-dehydro-6-deoxy-D-glucose + H2O  (cytoplasm)
   Genes: rffG or rfbB

116. dTDP-4-amino-4,6-dideoxy-D-glucose transaminase, EC 2.6.1.33
   dTDP-4-dehydro-6-deoxy-D-glucose + L-Glutamate → 2-Oxoglutarate + dTDP-4-amino-4,6-dideoxy-D-galactose  (cytoplasm)
   Genes: wecE

117. dTDP-4-amino-4,6-dideoxy-D-glucose acetyltransferase, EC 2.3.1.210
   Acetyl-CoA + dTDP-4-amino-4,6-dideoxy-D-galactose → CoA + H+ + dTDP-4-acetamido-4,6-dideoxy-D-galactose  (cytoplasm)
   Genes: rffC

118. dTDP-4-dehydrorhamnose 3,5-epimerase, EC 5.1.3.13
   dTDP-4-dehydro-6-deoxy-D-glucose → dTDP-4-dehydro-6-deoxy-L-mannose  (cytoplasm)
   Genes: rfbC

119. dTDP-4-dehydrorhamnose reductase, EC 1.1.1.133
   dTDP-4-dehydro-6-deoxy-L-mannose + H+ + NADPH → dTDP-L-rhamnose + NADP+  (cytoplasm)
   Genes: rfbD

120. UTP-glucose-1-phosphate uridylyltransferase (irreversible), EC 2.7.7.9
   D-Glucose 1-phosphate + UTP + H+ → Diphosphate + UDPglucose  (cytoplasm)
   Genes: galU

121. UDPglucose 6-dehydrogenase, EC 1.1.1.22
   H2O + UDPglucose + 2 NAD+ → 3 H+ + 2 NADH + UDP-D-glucuronate  (cytoplasm)
   Genes: ugd

122. glutamine-fructose-6-phosphate transaminase, EC 2.6.1.16
   L-Glutamine + D-Fructose 6-phosphate → D-Glucosamine 6-phosphate + L-Glutamate  (cytoplasm)
   Genes: glmS

123. phosphoglucosamine mutase, EC 5.4.2.10
   D-Glucosamine 1-phosphate ⇌ D-Glucosamine 6-phosphate  (cytoplasm)
   Genes: glmM

124. glutamate racemase, EC 5.1.1.3
   D-Glutamate ⇌ L-Glutamate  (cytoplasm)
   Genes: murI

125. myo-inositol 1-phosphatase, EC 3.1.3.25
   1D-myo-Inositol 1-phosphate + H2O → myo-Inositol + Phosphate  (cytoplasm)
   Genes: suhB

126. undecaprenyl-diphosphatase, EC 3.6.1.27
   Undecaprenyl diphosphate + H2O → Undecaprenyl phosphate + H+ + Phosphate  (cytoplasm)
   Genes: ybjG or pgpB or bacA

127. undecaprenyl-diphosphatase (periplasm), EC 3.6.1.27
   Undecaprenyl diphosphate + H2O → Phosphate + Undecaprenyl phosphate + H+  (periplasm)
   Genes: pgpB or bacA or ybjG

128. UDPgalactopyranose mutase, EC 5.4.99.9
   UDPgalactose → UDP-D-galacto-1,4-furanose  (cytoplasm)
   Genes: glf

129. GDP-4-dehydro-6-deoxy-D-mannose epimerase, EC 5
   GDP-4-dehydro-6-deoxy-D-mannose → GDP-4-oxo-L-fucose  (cytoplasm)
   Genes: fcl

130. GDP-4-oxo-L-fucose reductase, EC 1.1.1.271
   GDP-4-oxo-L-fucose + H+ + NADPH → GDP-L-fucose + NADP+  (cytoplasm)
   Genes: fcl

131. GDP-mannose mannosyl hydrolase
   GDP-D-mannose + H2O → GDP + D-Mannose + H+  (cytoplasm)
   Genes: gmm

132. GDP-mannose phyrophosphatase, EC 3.6.1.-, 3.6.1.21
   GDP-D-mannose + H2O → D-Mannose 1-phosphate + GMP + 2 H+  (cytoplasm)
   Genes: nudK

133. mannose-1-phosphate guanylyltransferase (GDP), EC 2.7.7.22
   GDP + D-Mannose 1-phosphate + H+ → GDP-D-mannose + Phosphate  (cytoplasm)
   Genes: cpsB

134. GDP-D-mannose dehydratase, EC 4.2.1.47
   GDP-D-mannose → GDP-4-dehydro-6-deoxy-D-mannose + H2O  (cytoplasm)
   Genes: gmd

Genes: fabA, fabZ, fabG, fabB, fabF, aas, acpP, wecF, wecA, rffM, ddlA, ddlB, fabI, eutC, eutB, acpH, tesB, fadD, fadK, glmU, rfbA, rffH, galU, fcl, gmm, nudK, glmS, murI, gmd, cpsB, suhB, mraY, glmM, rffC, wecE, rfbC, rfbD, rffG, rfbB, murE, wecC, wecB, murA, murG, murD, murC, murB, ybjG, pgpB, bacA, glf, ugd, murF